palmitate biosynthesis I (type I fatty acid synthase) in an organism or community that the file does not name
Subsystem of VYCS01-draft (chinnyy/Gapseq_sponge_MAGs), a genome-scale metabolic model of an organism or community that the file does not name. It holds 7 reactions and 2 genes.

reaction | equation | compartment | EC | gene rule | PMID
(3R)-3-Hydroxypalmitoyl-[acyl-carrier-protein]:NADP+ oxidoreductase | NADP + R-3-hydroxypalmitoyl-acyl-carrierprotein- ⇌ H+ + NADPH + 3-oxohexadecanoyl-acp | cytosol | 1.1.1.100 | contig_1_427449_426697 or contig_1_343996_343565 | -
(3R)-3-Hydroxyhexanoyl-[acyl-carrier-protein]:NADP+ oxidoreductase | NADP + D-3-Hydroxyhexanoyl-[acp] ⇌ H+ + NADPH + 3-Oxohexanoyl-[acp] | cytosol | 1.1.1.100 | contig_1_427449_426697 or contig_1_343996_343565 | -
(3R)-3-Hydroxydecanoyl-[acyl-carrier-protein]:NADP+ oxidoreductase | H+ + NADPH + 3-oxodecanoyl-acp → NADP + (R)-3-Hydroxydecanoyl-[acyl-carrier protein] | cytosol | 1.1.1.100 | contig_1_427449_426697 or contig_1_343996_343565 | -
(3R)-3-Hydroxybutanoyl-[acyl-carrier protein]:NADP+ oxidoreductase | NADP + (R)-3-Hydroxybutanoyl-[acyl-carrier protein] ⇌ H+ + NADPH + Acetoacetyl-ACP | cytosol | 1.1.1.100 | contig_1_427449_426697 or contig_1_343996_343565 | -
(3R)-3-Hydroxydodecanoyl-[acyl-carrier-protein]:NADP+ oxidoreductase | NADP + D-3-Hydroxydodecanoyl-[acp] ⇌ H+ + NADPH + 3-oxododecanoyl-acp | cytosol | 1.1.1.100 | contig_1_427449_426697 or contig_1_343996_343565 | -
(3R)-3-Hydroxyoctanoyl-[acyl-carrier-protein]:NADP+ oxidoreductase | NADP + (R)-3-Hydroxyoctanoyl-[acyl-carrier protein] ⇌ H+ + NADPH + 3-oxooctanoyl-acp | cytosol | 1.1.1.100 | contig_1_427449_426697 or contig_1_343996_343565 | -
(3R)-3-Hydroxytetradecanoyl-[acyl-carrier-protein]:NADP+ oxidoreductase | NADP + HMA ⇌ H+ + NADPH + 3-oxotetradecanoyl-acp | cytosol | 1.1.1.100 | contig_1_427449_426697 or contig_1_343996_343565 | -